Transport, extracellular in Streptococcus pneumoniae GA49138
Subsystem of AGORA2 Streptococcus pneumoniae GA49138, a genome-scale metabolic model of Streptococcus pneumoniae GA49138, version 2.01. It holds 137 reactions and 118 genes.

reaction | equation | compartment | EC | gene rule | PMID
4-aminobenzoic acid transport via proton symport | 4-Aminobenzoate [extracellular space] + H+ [extracellular space] → 4-Aminobenzoate [cytosol] + H+ [cytosol] | several | - | - | -
Acetaldehyde Reversible Transport | Acetaldehyde [extracellular space] ⇌ Acetaldehyde [cytosol] | several | - | - | -
N-acetylglucosamine transport via proton symport irreversible | N-acetyl-D-glucosamine [extracellular space] + H+ [extracellular space] → N-acetyl-D-glucosamine [cytosol] + H+ [cytosol] | several | - | - | -
N-Acetyl-D-glucosamine transport via PEP:Pyr PTS | N-acetyl-D-glucosamine [extracellular space] + Phosphoenolpyruvate [cytosol] → N-acetyl-D-glucosamine 6-phosphate(2-) [cytosol] + Pyruvate [cytosol] | several | 2.7.1.69 | unknown gene and SPAR110_RS08580 and SPAR110_RS10890 and SPAR110_RS10890 | -
N-acetylneuraminic acid uptake via ABC transporter | N-acetylneuraminate [extracellular space] + ATP [cytosol] + H2O [cytosol] → N-acetylneuraminate [cytosol] + ADP [cytosol] + H+ [cytosol] + phosphate [cytosol] | several | - | - | -
acetate transporter | Acetate [extracellular space] ⇌ Acetate [cytosol] | several | - | - | -
adenine transport in via proton symport | Adenine [extracellular space] + H+ [extracellular space] → Adenine [cytosol] + H+ [cytosol] | several | - | - | -
L-alanyl-L-aspartate transport via ABC system | L-alanyl-L-aspartate [extracellular space] + ATP [cytosol] + H2O [cytosol] → ADP [cytosol] + L-alanyl-L-aspartate [cytosol] + H+ [cytosol] + phosphate [cytosol] | several | - | SPAR110_RS11795 or SPAR110_RS11805 or SPAR110_RS11800 or (SPAR110_RS10115 or SPAR110_RS04930 or SPAR110_RS14360 or SPAR110_RS07105 or SPAR110_RS11815) | -
L-alanyl-L-glutamine transport via ABC system | L-alanyl-L-glutamine [extracellular space] + ATP [cytosol] + H2O [cytosol] → ADP [cytosol] + L-alanyl-L-glutamine [cytosol] + H+ [cytosol] + phosphate [cytosol] | several | - | SPAR110_RS11795 or SPAR110_RS11805 or SPAR110_RS11800 or (SPAR110_RS11815 or SPAR110_RS07105 or SPAR110_RS14360 or SPAR110_RS04930 or SPAR110_RS10115) | -
L-alanyl-L-glutamate transport via ABC system | L-alanyl-L-glutamate [extracellular space] + ATP [cytosol] + H2O [cytosol] → ADP [cytosol] + L-alanyl-L-glutamate [cytosol] + H+ [cytosol] + phosphate [cytosol] | several | - | SPAR110_RS11795 or SPAR110_RS11805 or SPAR110_RS11800 or (SPAR110_RS10115 or SPAR110_RS04930 or SPAR110_RS07105 or SPAR110_RS14360 or SPAR110_RS11815) | -
L-alanylglycine transport via ABC system | L-alanylglycine [extracellular space] + ATP [cytosol] + H2O [cytosol] → ADP [cytosol] + L-alanylglycine [cytosol] + H+ [cytosol] + phosphate [cytosol] | several | - | SPAR110_RS11795 or SPAR110_RS11805 or SPAR110_RS11800 or (SPAR110_RS10115 or SPAR110_RS04930 or SPAR110_RS14360 or SPAR110_RS07105 or SPAR110_RS11815) | -
L-alanyl-L-histidine transport via ABC system | L-alanyl-L-histidine [extracellular space] + ATP [cytosol] + H2O [cytosol] → ADP [cytosol] + L-alanyl-L-histidine [cytosol] + H+ [cytosol] + phosphate [cytosol] | several | - | SPAR110_RS11795 or SPAR110_RS11805 or SPAR110_RS11800 or (SPAR110_RS04930 or SPAR110_RS10115 or SPAR110_RS11815 or SPAR110_RS14360 or SPAR110_RS07105) | -
L-alanyl-L-leucine transport via ABC system | L-alanyl-L-leucine [extracellular space] + ATP [cytosol] + H2O [cytosol] → ADP [cytosol] + L-alanyl-L-leucine [cytosol] + H+ [cytosol] + phosphate [cytosol] | several | - | SPAR110_RS11795 or SPAR110_RS11805 or SPAR110_RS11800 or (SPAR110_RS14360 or SPAR110_RS07105 or SPAR110_RS11815 or SPAR110_RS10115 or SPAR110_RS04930) | -
L-alanyl-L-threonine transport via ABC system | L-alanyl-L-threonine [extracellular space] + ATP [cytosol] + H2O [cytosol] → ADP [cytosol] + L-alanyl-L-threonine [cytosol] + H+ [cytosol] + phosphate [cytosol] | several | - | SPAR110_RS11795 or SPAR110_RS11805 or SPAR110_RS11800 or (SPAR110_RS10115 or SPAR110_RS04930 or SPAR110_RS07105 or SPAR110_RS14360 or SPAR110_RS11815) | -
L-Alanine Reversible Transport via Proton Symport | L-alanine [extracellular space] + H+ [extracellular space] ⇌ L-alanine [cytosol] + H+ [cytosol] | several | - | - | -
arbutin transport via PEP:Pyr PTS | Arbutin [extracellular space] + Phosphoenolpyruvate [cytosol] → Arbutin 6-phosphate [cytosol] + Pyruvate [cytosol] | several | - | SPAR110_RS05860 and SPAR110_RS05860 and SPAR110_RS08580 and unknown gene and SPAR110_RS05860 | -
L-arabinose transport via ABC system | L-arabinose [extracellular space] + ATP [cytosol] + H2O [cytosol] → ADP [cytosol] + L-arabinose [cytosol] + H+ [cytosol] + phosphate [cytosol] | several | 3.6.3.17 | (SPAR110_RS11845 and (SPAR110_RS03560 or SPAR110_RS09235 or SPAR110_RS11840) and (SPAR110_RS11835 or SPAR110_RS11365 or SPAR110_RS09230)) or SPAR110_RS10390 | -
L-arginine transport via ABC system | L-arginine [extracellular space] + ATP [cytosol] + H2O [cytosol] → ADP [cytosol] + L-arginine [cytosol] + H+ [cytosol] + phosphate [cytosol] | several | 3.6.3.21 | 760851.3.782_30.peg | -
Y+Lat2 Utilized Transport | L-arginine [extracellular space] + Ornithine [cytosol] ⇌ L-arginine [cytosol] + Ornithine [extracellular space] | several | - | 760851.3.2083.peg | -
L arginine transport in via proton symport | L-arginine [extracellular space] + H+ [extracellular space] → L-arginine [cytosol] + H+ [cytosol] | several | - | - | -
L-asparagine reversible transport via proton symport | L-asparagine [extracellular space] + H+ [extracellular space] ⇌ L-asparagine [cytosol] + H+ [cytosol] | several | - | - | -
L-aspartate reversible transport via proton symport | L-aspartate [extracellular space] + H+ [extracellular space] ⇌ L-aspartate [cytosol] + H+ [cytosol] | several | - | - | -
Biotin transport via ABC system | ATP [cytosol] + Biotin [extracellular space] + H2O [cytosol] → ADP [cytosol] + Biotin [cytosol] + H+ [cytosol] + phosphate [cytosol] | several | - | 760851.3.744_16.peg | -
Calcium transport via proton antiport, irreversible | calcium(2+) [extracellular space] + H+ [cytosol] → calcium(2+) [cytosol] + H+ [extracellular space] | several | - | - | -
cadmium transport out via ABC system | ATP [cytosol] + Cadmium [cytosol] + H2O [cytosol] → ADP [cytosol] + Cadmium [extracellular space] + H+ [cytosol] + phosphate [cytosol] | several | 3.6.3.3, 3.6.3.46 | SPAR110_RS06530 or SPAR110_RS13180 | -
cadmium transport out via antiport, reversible | Cadmium [cytosol] + H+ [extracellular space] + potassium [extracellular space] ⇌ Cadmium [extracellular space] + H+ [cytosol] + potassium [cytosol] | several | - | SPAR110_RS11630 | -
potassium transport via uniport reversible (facilitated diffusion) | potassium [extracellular space] ⇌ potassium [cytosol] | several | - | - | -
potassium proton antiporter irreversible | H+ [extracellular space] + potassium [cytosol] → H+ [cytosol] + potassium [extracellular space] | several | - | (SPAR110_RS05440 or SPAR110_RS03500) or (SPAR110_RS05445 or SPAR110_RS03505) | -
Zinc transport out via antiport | H+ [extracellular space] + potassium [extracellular space] + Zinc [cytosol] ⇌ H+ [cytosol] + potassium [cytosol] + Zinc [extracellular space] | several | - | SPAR110_RS11630 | -
zinc transport via ABC system | ATP [cytosol] + H2O [cytosol] + Zinc [extracellular space] → ADP [cytosol] + H+ [cytosol] + phosphate [cytosol] + Zinc [cytosol] | several | 3.6.3.5 | SPAR110_RS13540 and unknown gene and SPAR110_RS13535 | -
cellobiose transport via PEPPyr PTS | cellobiose [extracellular space] + Phosphoenolpyruvate [cytosol] → 6-Phospho-beta-D-glucosyl-(1,4)-D-glucose [cytosol] + Pyruvate [cytosol] | several | - | ((SPAR110_RS05415 or SPAR110_RS04690 or SPAR110_RS12770 or SPAR110_RS04380) and (SPAR110_RS04680 or SPAR110_RS04370 or SPAR110_RS12780)) or (SPAR110_RS04670 or SPAR110_RS12775 or SPAR110_RS04375) | -
L-cysteinylglycine transport via ABC system | ATP [cytosol] + L-cysteinylglycine [extracellular space] + H2O [cytosol] → ADP [cytosol] + L-cysteinylglycine [cytosol] + H+ [cytosol] + phosphate [cytosol] | several | - | SPAR110_RS11795 or SPAR110_RS11805 or SPAR110_RS11800 or (SPAR110_RS10115 or SPAR110_RS04930 or SPAR110_RS07105 or SPAR110_RS14360 or SPAR110_RS11815) | -
CO2 Transporter via Diffusion | CO2 [extracellular space] ⇌ CO2 [cytosol] | several | - | - | -
cobalt transport in/out via permease (no H+) | Co2+ [cytosol] ⇌ Co2+ [extracellular space] | several | - | SPAR110_RS11220 or SPAR110_RS04005 | -
L-cysteine transport via ABC system | ATP [cytosol] + L-cysteine [extracellular space] + H2O [cytosol] → ADP [cytosol] + L-cysteine [cytosol] + H+ [cytosol] + phosphate [cytosol] | several | 3.6.3.21 | 760851.3.135_19.peg or 760851.3.592_19.peg | -
M-diaminopimelic acid ABC transport | meso-2,6-Diaminoheptanedioate [extracellular space] + ATP [cytosol] + H2O [cytosol] → meso-2,6-Diaminoheptanedioate [cytosol] + ADP [cytosol] + H+ [cytosol] + phosphate [cytosol] | several | - | - | -
Gemcitabine (2,2-difluorodeoxycytidine) Purine nucleoside ABC transporter | ATP [cytosol] + Gemcitabine [extracellular space] + H2O [cytosol] → ADP [cytosol] + Gemcitabine [cytosol] + H+ [cytosol] + phosphate [cytosol] | several | - | 760851.3.804_23.peg or 760851.3.805_24.peg or 760851.3.806_25.peg | -
2,2-Difluorodeoxyuridine export | 2,2-Difluorodeoxyuridine [cytosol] → 2,2-Difluorodeoxyuridine [extracellular space] | several | - | 760851.3.804_23.peg or 760851.3.805_24.peg or 760851.3.806_25.peg | -
ethanol reversible transport via proton symport | Ethanol [extracellular space] + H+ [extracellular space] ⇌ Ethanol [cytosol] + H+ [cytosol] | several | - | - | -
iron (II) transport via ABC system | ATP [cytosol] + Fe2+ [extracellular space] + H2O [cytosol] → ADP [cytosol] + Fe2+ [cytosol] + H+ [cytosol] + phosphate [cytosol] | several | - | - | -
iron (III) transport via ABC system | ATP [cytosol] + Fe3+ [extracellular space] + H2O [cytosol] → ADP [cytosol] + Fe3+ [cytosol] + H+ [cytosol] + phosphate [cytosol] | several | 3.6.3.30 | - | -
Folate Transport by ABCa11 | ATP [cytosol] + Folate [cytosol] + H2O [cytosol] → ADP [cytosol] + Folate [extracellular space] + H+ [cytosol] + phosphate [cytosol] | several | - | 760851.3.2158_27.peg | -
formate transport via diffusion | Formate [extracellular space] ⇌ Formate [cytosol] | several | - | - | -
D-fructose transport via PEP:Pyr PTS | D-Fructose [extracellular space] + Phosphoenolpyruvate [cytosol] → D-Fructose 1-phosphate [cytosol] + Pyruvate [cytosol] | several | - | (SPAR110_RS10555 or SPAR110_RS07215) and (SPAR110_RS07215 or SPAR110_RS10555) and SPAR110_RS08580 and unknown gene and (SPAR110_RS07215 or SPAR110_RS10555) | -
Transport of D-Fructose via Uniport | D-Fructose [extracellular space] ⇌ D-Fructose [cytosol] | several | - | - | -
Galactitol transport via PEP:Pyr PTS | galactitol [extracellular space] + Phosphoenolpyruvate [cytosol] → Galactitol 1-phosphate [cytosol] + Pyruvate [cytosol] | several | - | unknown gene and SPAR110_RS08580 and unknown genes | -
D-galactose transport via ABC system | ATP [cytosol] + D-Galactose [extracellular space] + H2O [cytosol] → ADP [cytosol] + D-Galactose [cytosol] + H+ [cytosol] + phosphate [cytosol] | several | 3.6.3.17 | - | -
D-glucosamine transport via PEP:Pyr PTS | D-Glucosamine [extracellular space] + Phosphoenolpyruvate [cytosol] → D-Glucosamine 6-phosphate [cytosol] + Pyruvate [cytosol] | several | - | SPAR110_RS08580 and unknown gene | -
Glycoaldehydye reversible transport | glycolaldehyde [extracellular space] ⇌ glycolaldehyde [cytosol] | several | - | - | -
glucuronate transport in via proton symport | D-glucuronate [extracellular space] + H+ [extracellular space] ⇌ D-glucuronate [cytosol] + H+ [cytosol] | several | - | - | -
D-glucose transport via ABC system | ATP [cytosol] + D-glucose [extracellular space] + H2O [cytosol] → ADP [cytosol] + D-glucose [cytosol] + H+ [cytosol] + phosphate [cytosol] | several | 3.6.3.17 | (SPAR110_RS11845 and (SPAR110_RS11835 or SPAR110_RS09230 or SPAR110_RS11365) and (SPAR110_RS11840 or SPAR110_RS09235 or SPAR110_RS03560)) or SPAR110_RS10390 | -
D-glucose transport via PEP:Pyr PTS | D-glucose [extracellular space] + Phosphoenolpyruvate [cytosol] → D-Glucose 6-phosphate [cytosol] + Pyruvate [cytosol] | several | - | unknown genes and SPAR110_RS08580 and unknown gene) or (SPAR110_RS06660 and SPAR110_RS06660) | -
L-glutamate transport via proton symport, reversible | L-glutamate [extracellular space] + H+ [extracellular space] ⇌ L-glutamate [cytosol] + H+ [cytosol] | several | - | - | -
Glycyl-L-asparagine transport via ABC system | ATP [cytosol] + Glycyl-L-asparagine [extracellular space] + H2O [cytosol] → ADP [cytosol] + Glycyl-L-asparagine [cytosol] + H+ [cytosol] + phosphate [cytosol] | several | - | SPAR110_RS11795 or SPAR110_RS11805 or SPAR110_RS11800 or (SPAR110_RS11815 or SPAR110_RS07105 or SPAR110_RS14360 or SPAR110_RS04930 or SPAR110_RS10115) | -
Glycyl-L-aspartate transport via ABC system | ATP [cytosol] + Glycyl-L-aspartate [extracellular space] + H2O [cytosol] → ADP [cytosol] + Glycyl-L-aspartate [cytosol] + H+ [cytosol] + phosphate [cytosol] | several | - | SPAR110_RS11795 or SPAR110_RS11805 or SPAR110_RS11800 or (SPAR110_RS07105 or SPAR110_RS14360 or SPAR110_RS11815 or SPAR110_RS10115 or SPAR110_RS04930) | -
Glycine betaine transport via ABC system | ATP [cytosol] + glycine betaine [extracellular space] + H2O [cytosol] → ADP [cytosol] + glycine betaine [cytosol] + H+ [cytosol] + phosphate [cytosol] | several | - | SPAR110_RS11650 or SPAR110_RS11645 | -
Gly-Cys ABC transporter | ATP [cytosol] + Gly-Cys [extracellular space] + H2O [cytosol] → ADP [cytosol] + Gly-Cys [cytosol] + H+ [cytosol] + phosphate [cytosol] | several | - | SPAR110_RS11795 or SPAR110_RS11805 or SPAR110_RS11800 or (SPAR110_RS11815 or SPAR110_RS07105 or SPAR110_RS14360 or SPAR110_RS04930 or SPAR110_RS10115) | -
Glycerol Transport via Channel | Glycerol [cytosol] ⇌ Glycerol [extracellular space] | several | - | SPAR110_RS13600 | -
Glycyl-L-glutamine transport via ABC system | ATP [cytosol] + Glycyl-L-glutamine [extracellular space] + H2O [cytosol] → ADP [cytosol] + Glycyl-L-glutamine [cytosol] + H+ [cytosol] + phosphate [cytosol] | several | - | SPAR110_RS11795 or SPAR110_RS11805 or SPAR110_RS11800 or (SPAR110_RS14360 or SPAR110_RS07105 or SPAR110_RS11815 or SPAR110_RS10115 or SPAR110_RS04930) | -
Glycyl-L-glutamate transport via ABC system | ATP [cytosol] + Glycyl-L-glutamate [extracellular space] + H2O [cytosol] → ADP [cytosol] + Glycyl-L-glutamate [cytosol] + H+ [cytosol] + phosphate [cytosol] | several | - | SPAR110_RS11795 or SPAR110_RS11805 or SPAR110_RS11800 or (SPAR110_RS10115 or SPAR110_RS04930 or SPAR110_RS14360 or SPAR110_RS07105 or SPAR110_RS11815) | -
Transport of Glycylleucine by the Apical Pept1 Amino Acid Transporters | Glycylleucine [extracellular space] + H+ [extracellular space] → Glycylleucine [cytosol] + H+ [cytosol] | several | - | SPAR110_RS11795 or SPAR110_RS11805 or SPAR110_RS11800 or (SPAR110_RS04930 or SPAR110_RS10115 or SPAR110_RS11815 or SPAR110_RS07105 or SPAR110_RS14360) | -
Glycyl-L-methionine transport via ABC system | ATP [cytosol] + Glycyl-L-methionine [extracellular space] + H2O [cytosol] → ADP [cytosol] + Glycyl-L-methionine [cytosol] + H+ [cytosol] + phosphate [cytosol] | several | - | SPAR110_RS11795 or SPAR110_RS11805 or SPAR110_RS11800 or (SPAR110_RS10115 or SPAR110_RS04930 or SPAR110_RS14360 or SPAR110_RS07105 or SPAR110_RS11815) | -
Glycyl-L-phenylalanine transport via ABC system | ATP [cytosol] + Glycylphenylalanine [extracellular space] + H2O [cytosol] → ADP [cytosol] + Glycylphenylalanine [cytosol] + H+ [cytosol] + phosphate [cytosol] | several | - | SPAR110_RS11795 or SPAR110_RS11805 or SPAR110_RS11800 or (SPAR110_RS10115 or SPAR110_RS04930 or SPAR110_RS07105 or SPAR110_RS14360 or SPAR110_RS11815) | -
Glycyl-L-proline transport via ABC system | ATP [cytosol] + Glycylproline [extracellular space] + H2O [cytosol] → ADP [cytosol] + Glycylproline [cytosol] + H+ [cytosol] + phosphate [cytosol] | several | - | SPAR110_RS11795 or SPAR110_RS11805 or SPAR110_RS11800 or (SPAR110_RS04930 or SPAR110_RS10115 or SPAR110_RS11815 or SPAR110_RS14360 or SPAR110_RS07105) | -
Glycyl-L-tyrosine transport via ABC system | ATP [cytosol] + Glycyl-L-tyrosine [extracellular space] + H2O [cytosol] → ADP [cytosol] + Glycyl-L-tyrosine [cytosol] + H+ [cytosol] + phosphate [cytosol] | several | - | SPAR110_RS11795 or SPAR110_RS11805 or SPAR110_RS11800 or (SPAR110_RS04930 or SPAR110_RS10115 or SPAR110_RS11815 or SPAR110_RS14360 or SPAR110_RS07105) | -
H2O Transport via Diffusion | H2O [extracellular space] ⇌ H2O [cytosol] | several | - | - | -
Heme transport via ABC system | ATP [cytosol] + H2O [cytosol] + Protoheme [extracellular space] → ADP [cytosol] + H+ [cytosol] + Protoheme [cytosol] + phosphate [cytosol] | several | 3.6.3.41 | - | -
Mercury (Hg+2) ABC transporter | ATP [cytosol] + H2O [cytosol] + Hg2+ [cytosol] → ADP [cytosol] + H+ [cytosol] + Hg2+ [extracellular space] + phosphate [cytosol] | several | - | SPAR110_RS13180 or SPAR110_RS06530 | -
L-histidine reversible transport via proton symport | H+ [extracellular space] + L-histidine [extracellular space] ⇌ H+ [cytosol] + L-histidine [cytosol] | several | - | - | -
Hydroxymethylpyrimidine transport via ABC | 4-Amino-5-hydroxymethyl-2-methylpyrimidine [extracellular space] + ATP [cytosol] + H2O [cytosol] → 4-Amino-5-hydroxymethyl-2-methylpyrimidine [cytosol] + ADP [cytosol] + H+ [cytosol] + phosphate [cytosol] | several | - | 760851.3.681_26.peg or 760851.3.682_29.peg or 760851.3.683_28.peg | -
hypoxanthine transport in via proton symport | H+ [extracellular space] + Hypoxanthine [extracellular space] → H+ [cytosol] + Hypoxanthine [cytosol] | several | - | - | -
L-isoleucine transport via ABC system | ATP [cytosol] + H2O [cytosol] + L-isoleucine [extracellular space] → ADP [cytosol] + H+ [cytosol] + L-isoleucine [cytosol] + phosphate [cytosol] | several | - | 760851.3.710_22.peg or 760851.3.712_23.peg or 760851.3.713_26.peg or 760851.3.714_25.peg or 760851.3.715_24.peg | -
Transport of L-Isoleucine  via Diffusion | L-isoleucine [extracellular space] ⇌ L-isoleucine [cytosol] | several | - | 760851.3.133_29.peg | -
L isoleucine transport in via proton symport | H+ [extracellular space] + L-isoleucine [extracellular space] → H+ [cytosol] + L-isoleucine [cytosol] | several | - | SPAR110_RS06075 | -
Transport of L-Isoleucine  via Sodium Symport | L-isoleucine [extracellular space] + Sodium [extracellular space] → L-isoleucine [cytosol] + Sodium [cytosol] | several | - | 760851.3.599_27.peg | -
Inulin import through ABC transport system | ATP [cytosol] + H2O [cytosol] + Chicory inulin [extracellular space] → ADP [cytosol] + H+ [cytosol] + Chicory inulin [cytosol] + phosphate [cytosol] | several | - | - | -
Lactose transport via PEP:Pyr PTS | Lactose [extracellular space] + Phosphoenolpyruvate [cytosol] → Lactose 6-phosphate [cytosol] + Pyruvate [cytosol] | several | 2.8.3.1 | (SPAR110_RS08615 or SPAR110_RS05435) or (SPAR110_RS05425 or SPAR110_RS08620) or (SPAR110_RS05435 or SPAR110_RS08615) | -
L-leucine transport via ABC system | ATP [cytosol] + H2O [cytosol] + L-leucine [extracellular space] → ADP [cytosol] + H+ [cytosol] + L-leucine [cytosol] + phosphate [cytosol] | several | - | 760851.3.710_22.peg or 760851.3.712_23.peg or 760851.3.713_26.peg or 760851.3.714_25.peg or 760851.3.715_24.peg | -
L-leucine reversible transport via proton symport | H+ [extracellular space] + L-leucine [extracellular space] ⇌ H+ [cytosol] + L-leucine [cytosol] | several | - | SPAR110_RS06075 | -
Transport of L-Leucine via Sodium Symport | L-leucine [extracellular space] + Sodium [extracellular space] → L-leucine [cytosol] + Sodium [cytosol] | several | - | 760851.3.599_27.peg | -
L-lysine reversible transport via proton symport | H+ [extracellular space] + L-lysine [extracellular space] ⇌ H+ [cytosol] + L-lysine [cytosol] | several | - | 760851.3.438_23.peg or 760851.3.439_27.peg | -
L-Lactate Reversible Transport via Proton Symport | H+ [extracellular space] + L-lactate [extracellular space] ⇌ H+ [cytosol] + L-lactate [cytosol] | several | - | - | -
maltohexaose transport via ABC system | ATP [cytosol] + H2O [cytosol] + Maltohexaose [extracellular space] → ADP [cytosol] + H+ [cytosol] + Maltohexaose [cytosol] + phosphate [cytosol] | several | - | SPAR110_RS13220 or SPAR110_RS13225 or SPAR110_RS13215 | -
Maltotriose transport via ABC system | ATP [cytosol] + H2O [cytosol] + maltotriose [extracellular space] → ADP [cytosol] + H+ [cytosol] + maltotriose [cytosol] + phosphate [cytosol] | several | 3.6.3 | SPAR110_RS13225 and unknown gene and SPAR110_RS13215 and SPAR110_RS13220 | -
maltose transport via ABC system | ATP [cytosol] + H2O [cytosol] + Maltose [extracellular space] → ADP [cytosol] + H+ [cytosol] + Maltose [cytosol] + phosphate [cytosol] | several | 3.6.3.19 | (SPAR110_RS11845 and (SPAR110_RS11835 or SPAR110_RS09230 or SPAR110_RS11365) and (SPAR110_RS11840 or SPAR110_RS09235 or SPAR110_RS03560)) or SPAR110_RS10390 or (SPAR110_RS13220 and SPAR110_RS13215 and SPAR110_RS13225) | -
maltose transport via PEP:Pyr PTS | Maltose [extracellular space] + Phosphoenolpyruvate [cytosol] → Maltose 6-phosphate [cytosol] + Pyruvate [cytosol] | several | - | SPAR110_RS06660 and unknown gene and SPAR110_RS08580 and SPAR110_RS06660 | -
mannotriose transport via ABC transporter | ATP [cytosol] + H2O [cytosol] + mannotriose (beta-1,4) [extracellular space] → ADP [cytosol] + H+ [cytosol] + mannotriose (beta-1,4) [cytosol] + phosphate [cytosol] | several | - | - | -
D-mannose transport via PEP:Pyr PTS | D-Mannose [extracellular space] + Phosphoenolpyruvate [cytosol] → D-Mannose 6-phosphate [cytosol] + Pyruvate [cytosol] | several | - | (SPAR110_RS13490 or SPAR110_RS04530) or ((SPAR110_RS13495 or SPAR110_RS04535) and SPAR110_RS04540 and SPAR110_RS08580 and unknown gene and SPAR110_RS04540) | -
L-methionyl-L-alanine transport via ABC system | ATP [cytosol] + H2O [cytosol] + L-methionyl-L-alanine [extracellular space] → ADP [cytosol] + H+ [cytosol] + L-methionyl-L-alanine [cytosol] + phosphate [cytosol] | several | - | SPAR110_RS11795 or SPAR110_RS11805 or SPAR110_RS11800 or (SPAR110_RS11815 or SPAR110_RS07105 or SPAR110_RS14360 or SPAR110_RS04930 or SPAR110_RS10115) | -
D-methionine transport via ABC system | ATP [cytosol] + H2O [cytosol] + D-Methionine [extracellular space] → ADP [cytosol] + H+ [cytosol] + D-Methionine [cytosol] + phosphate [cytosol] | several | - | SPAR110_RS03885 and SPAR110_RS03900 and unknown gene | -
L-methionine S-oxide transport via ABC system | ATP [cytosol] + H2O [cytosol] + L-Methionine Sulfoxide [extracellular space] → ADP [cytosol] + H+ [cytosol] + L-Methionine Sulfoxide [cytosol] + phosphate [cytosol] | several | - | SPAR110_RS03900 and unknown gene and SPAR110_RS03885 | -
L-methionine R-oxide transport via ABC system | ATP [cytosol] + H2O [cytosol] + L-methionine-R-sulfoxide [extracellular space] → ADP [cytosol] + H+ [cytosol] + L-methionine-R-sulfoxide [cytosol] + phosphate [cytosol] | several | - | SPAR110_RS03885 and unknown gene and SPAR110_RS03900 | -
L-methionine transport via ABC system | ATP [cytosol] + H2O [cytosol] + L-methionine [extracellular space] → ADP [cytosol] + H+ [cytosol] + L-methionine [cytosol] + phosphate [cytosol] | several | - | 760851.3.136_25.peg or 760851.3.138_23.peg or 760851.3.139_24.peg or 760851.3.1891_23.peg or 760851.3.470_26.peg or 760851.3.472_27.peg or 760851.3.473_28.peg or 760851.3.656_23.peg | -
Menaquinone secretion (menaquinone 7) | Menaquinone 7 [extracellular space] → Menaquinone 7 [cytosol] | several | - | - | -
mannitol transport via PEP:Pyr PTS | D-Mannitol [extracellular space] + Phosphoenolpyruvate [cytosol] → D-Mannitol 1-phosphate [cytosol] + Pyruvate [cytosol] | several | - | unknown genes and SPAR110_RS08580 | -
manganese transport via ABC system | ATP [cytosol] + H2O [cytosol] + Mn2+ [extracellular space] → ADP [cytosol] + H+ [cytosol] + Mn2+ [cytosol] + phosphate [cytosol] | several | 3.6.3.35 | SPAR110_RS10715 and SPAR110_RS10720 and unknown gene and SPAR110_RS10710 | -
Nicotinic acid transport in via ABC transporter | ATP [cytosol] + H2O [cytosol] + Nicotinate [extracellular space] → ADP [cytosol] + H+ [cytosol] + Nicotinate [cytosol] + phosphate [cytosol] | several | - | 760851.3.1167.peg | -
Sodium Proton Antiporter (H:Na Is 1:1) | H+ [extracellular space] + Sodium [cytosol] ⇌ H+ [cytosol] + Sodium [extracellular space] | several | - | SPAR110_RS06200 or (unknown gene and SPAR110_RS06200) | -
Nicotinamide transport by proton symport reversible | H+ [cytosol] + Nicotinamide [cytosol] ⇌ H+ [extracellular space] + Nicotinamide [extracellular space] | several | - | - | -
Transport of Ammonium ion | Ammonium [extracellular space] ⇌ Ammonium [cytosol] | several | 3.2.1.18 | - | -
NMN permease | NMN [extracellular space] → NMN [cytosol] | several | - | 760851.3.1761_8.peg | -
O2 transport in via diffusion | O2 [extracellular space] → O2 [cytosol] | several | - | - | -
Lead (Pb+2) ABC transporter | ATP [cytosol] + H2O [cytosol] + Lead [cytosol] → ADP [cytosol] + H+ [cytosol] + Lead [extracellular space] + phosphate [cytosol] | several | - | SPAR110_RS06530 or SPAR110_RS13180 | -
phosphate transport via ABC system | ATP [cytosol] + H2O [cytosol] + phosphate [extracellular space] → ADP [cytosol] + H+ [cytosol] + 2 phosphate [cytosol] | several | 3.6.3.27 | (SPAR110_RS13100 or SPAR110_RS09535) and (SPAR110_RS09525 or SPAR110_RS13110) and (SPAR110_RS09530 or SPAR110_RS13105) and (SPAR110_RS09520 or SPAR110_RS09515 or SPAR110_RS13115) | -
PIt7ir | 3 Sodium [extracellular space] + phosphate [extracellular space] → 3 Sodium [cytosol] + phosphate [cytosol] | several | - | SPAR110_RS05510 | -
Pantothenate transport via ECF transporter | ATP [cytosol] + H2O [cytosol] + (R)-Pantothenate [extracellular space] → ADP [cytosol] + H+ [cytosol] + phosphate [cytosol] + (R)-Pantothenate [cytosol] | several | - | - | -
L-proline transport via ABC system | ATP [cytosol] + H2O [cytosol] + L-proline [extracellular space] → ADP [cytosol] + H+ [cytosol] + phosphate [cytosol] + L-proline [cytosol] | several | - | SPAR110_RS11650 or SPAR110_RS11645 | -
Putrescine-ABC transport | ATP [cytosol] + H2O [cytosol] + Putrescine [extracellular space] → ADP [cytosol] + H+ [cytosol] + phosphate [cytosol] + Putrescine [cytosol] | several | 3.6.3.31 | unknown genes and SPAR110_RS09470 and SPAR110_RS09480 and unknown gene and SPAR110_RS09475 and SPAR110_RS09465 | -
Pyridoxine transport via ECF transporter | ATP [cytosol] + H2O [cytosol] + Pyridoxine [extracellular space] → ADP [cytosol] + H+ [cytosol] + phosphate [cytosol] + Pyridoxine [cytosol] | several | - | 760851.3.1512_18.peg | -
Ubiquinone-8 uptake via ABC transporter | ATP [cytosol] + H2O [cytosol] + Ubiquinone-8 [extracellular space] → ADP [cytosol] + H+ [cytosol] + phosphate [cytosol] + Ubiquinone-8 [cytosol] | several | - | - | -
raffinose transport via ABC system (import) | ATP [cytosol] + H2O [cytosol] + Raffinose [extracellular space] → ADP [cytosol] + H+ [cytosol] + phosphate [cytosol] + Raffinose [cytosol] | several | - | - | -
riboflavin transport in via proton symport reversible | H+ [extracellular space] + Riboflavin [extracellular space] ⇌ H+ [cytosol] + Riboflavin [cytosol] | several | - | SPAR110_RS05480 | -
salicin transport via PEP:Pyr PTS | Phosphoenolpyruvate [cytosol] + Salicin [extracellular space] → Pyruvate [cytosol] + Salicin 6-phosphate [cytosol] | several | - | SPAR110_RS05860 and SPAR110_RS05860 and SPAR110_RS05860 and SPAR110_RS08580 and unknown gene | -
D sorbitol transport via PEPPyr PTS | Phosphoenolpyruvate [cytosol] + D-glucitol [extracellular space] → Pyruvate [cytosol] + D-Sorbitol 6-phosphate [cytosol] | several | - | unknown gene and SPAR110_RS08580 and unknown genes | -
sulfate transport in via proton symport | H+ [extracellular space] + sulfate [extracellular space] ⇌ H+ [cytosol] + sulfate [cytosol] | several | - | - | -
spermidine transport via ABC system | ATP [cytosol] + H2O [cytosol] + Spermidine [extracellular space] → ADP [cytosol] + H+ [cytosol] + phosphate [cytosol] + Spermidine [cytosol] | several | 3.6.3.31 | unknown gene and SPAR110_RS09470 and unknown gene and SPAR110_RS09465 and unknown gene and SPAR110_RS09475 and SPAR110_RS09480 | -
stachyose transport via ABC system (import) | ATP [cytosol] + H2O [cytosol] + Stachyose [extracellular space] → ADP [cytosol] + H+ [cytosol] + phosphate [cytosol] + Stachyose [cytosol] | several | - | - | -
Succinate transport via diffusion | Succinate [cytosol] ⇌ Succinate [extracellular space] | several | - | - | -
sucrose transport via PEP:Pyr PTS | Phosphoenolpyruvate [cytosol] + Sucrose [extracellular space] → Pyruvate [cytosol] + Sucrose 6-phosphate [cytosol] | several | 2.7.1.69 | SPAR110_RS11070 and SPAR110_RS11070 and SPAR110_RS08580 and unknown gene | -
thiamine transport via ABC system | ATP [cytosol] + H2O [cytosol] + Thiamin [extracellular space] → ADP [cytosol] + H+ [cytosol] + phosphate [cytosol] + Thiamin [cytosol] | several | - | 760851.3.2135_25.peg or 760851.3.2136_43.peg or 760851.3.2137_44.peg | -
L-threonine reversible transport via proton symport | H+ [extracellular space] + L-threonine [extracellular space] ⇌ H+ [cytosol] + L-threonine [cytosol] | several | - | - | -
Trimethylamine N-oxide transport via proton symport, reversible | H+ [extracellular space] + Trimethylamine N-oxide [extracellular space] ⇌ H+ [cytosol] + Trimethylamine N-oxide [cytosol] | several | - | - | -
Trimethylamine transport via proton symport, reversible | H+ [extracellular space] + trimethylamine [extracellular space] ⇌ H+ [cytosol] + trimethylamine [cytosol] | several | - | - | -
trehalose transport via PEP:Pyr PTS | Phosphoenolpyruvate [cytosol] + Trehalose [extracellular space] → Pyruvate [cytosol] + alpha,alpha-Trehalose 6-phosphate [cytosol] | several | 2.7.1.69 | unknown gene and SPAR110_RS08580 and SPAR110_RS11760 and SPAR110_RS11760 | -
uracil transport in via proton symport | H+ [extracellular space] + uracil [extracellular space] → H+ [cytosol] + uracil [cytosol] | several | - | - | -
L-valine transport via ABC system | ATP [cytosol] + H2O [cytosol] + L-valine [extracellular space] → ADP [cytosol] + H+ [cytosol] + phosphate [cytosol] + L-valine [cytosol] | several | - | 760851.3.710_22.peg or 760851.3.712_23.peg or 760851.3.713_26.peg or 760851.3.714_25.peg or 760851.3.715_24.peg | -
L-Valine Transport via Diffusion (Extracellular to Cytosol) | L-valine [extracellular space] ⇌ L-valine [cytosol] | several | - | 760851.3.133_29.peg | -
L valine transport in via proton symport | H+ [extracellular space] + L-valine [extracellular space] → H+ [cytosol] + L-valine [cytosol] | several | - | SPAR110_RS06075 | -
L-Valine Transport in via Sodium Symport | Sodium [extracellular space] + L-valine [extracellular space] → Sodium [cytosol] + L-valine [cytosol] | several | - | 760851.3.599_27.peg | -
xanthine transport in via proton symport | H+ [extracellular space] + Xanthine [extracellular space] → H+ [cytosol] + Xanthine [cytosol] | several | - | 760851.3.1749.peg | -
D-xylose transport via ABC system | ATP [cytosol] + H2O [cytosol] + aldehydo-D-xylose [extracellular space] → ADP [cytosol] + H+ [cytosol] + phosphate [cytosol] + aldehydo-D-xylose [cytosol] | several | - | - | -
Free Diffusion | formaldehyde [extracellular space] ⇌ formaldehyde [cytosol] | several | - | - | -
Major Facilitator(MFS) TCDB:2.A.1.14.6 | Chloride [extracellular space] ⇌ Chloride [cytosol] | several | - | - | -
Copper transport via ABC system | ATP [cytosol] + Cu2+ [extracellular space] + H2O [cytosol] → ADP [cytosol] + Cu2+ [cytosol] + H+ [cytosol] + phosphate [cytosol] | several | 3.6.3.4 | SPAR110_RS13180 or SPAR110_RS06530 | -
Copper export via ATPase | ATP [cytosol] + Cu2+ [cytosol] + H2O [cytosol] → ADP [cytosol] + Cu2+ [extracellular space] + H+ [cytosol] + phosphate [cytosol] | several | 3.6.3, 3.6.3.4 | SPAR110_RS13180 or SPAR110_RS06530 | -
magnesium transport via ABC system | ATP [cytosol] + H2O [cytosol] + magnesium [extracellular space] → ADP [cytosol] + H+ [cytosol] + magnesium [cytosol] + phosphate [cytosol] | several | 3.6.3.2 | - | -
magnesium transport in/out via permease (no H+) | magnesium [cytosol] ⇌ magnesium [extracellular space] | several | - | SPAR110_RS11220 or SPAR110_RS04005 | -